model_Enovogranatense_root (Grupo-de-Diseno-de-Productos-y-Procesos/GEMs-E.-novogranatense): Citrate cycle (TCA cycle)
Organism: an organism or community that the file does not name
16 reactions and 28 genes.
The model file names no subsystems; reactions are grouped by the subsystem or pathway that their identifiers have in BiGG, VMH, KEGG or MetaCyc, so a group may be only a fragment of its pathway.

- NAD + L-Malate <-> NADH + Oxaloacetate + H+ in the cytosol. (S)-malate:NAD+ oxidoreductase (EC 1.1.1.37, 1.1.1.299), encoded by KAJ8748959.1 or KAJ8753304.1 or KAJ8755070.1 or KAJ8765197.1 or KAJ8765475.1 or KAJ8769361.1.
- ATP + CoA + Citrate <-> ADP + Phosphate + Acetyl-CoA + Oxaloacetate in the cytosol. ATP:citrate oxaloacetate-lyase ((pro-3S)-CH2COO- ->acetyl-CoA) (EC 2.3.3.8), encoded by KAJ8758948.1 or KAJ8766237.1 or KAJ8771845.1.
- NAD + L-Malate <-> NADH + Oxaloacetate + H+ in the d0. (S)-malate:NAD+ oxidoreductase (EC 1.1.1.37, 1.1.1.299), encoded by KAJ8748959.1 or KAJ8753304.1 or KAJ8755070.1 or KAJ8765197.1 or KAJ8765475.1 or KAJ8769361.1.
- NAD + L-Malate <-> NADH + Oxaloacetate + H+ in the m0. (S)-malate:NAD+ oxidoreductase (EC 1.1.1.37, 1.1.1.299), encoded by KAJ8748959.1 or KAJ8753304.1 or KAJ8755070.1 or KAJ8765197.1 or KAJ8765475.1 or KAJ8769361.1.
- H2O + Acetyl-CoA + Oxaloacetate <-> CoA + H+ + Citrate in the m0. (R)-citric synthase (EC 2.3.3.1, 2.3.3.3, 2.3.3.16, 4.1.3.7), encoded by KAJ8767914.1 or KAJ8750098.1 or KAJ8763063.1.
- Citrate <-> H2O + cis-Aconitate in the m0. citrate hydro-lyase (EC 4.2.1.4, 4.2.1.3), encoded by KAJ8764430.1 or KAJ8749251.1.
- D-threo-Isocitric acid <-> H2O + cis-Aconitate in the m0. 2-methylaconitate hydratase (EC 4.2.1.3), encoded by KAJ8749251.1 or KAJ8764430.1.
- NAD + L-Malate <-> NADH + Oxaloacetate + H+ in the compartment x0. (S)-malate:NAD+ oxidoreductase (EC 1.1.1.37, 1.1.1.299), encoded by KAJ8748959.1 or KAJ8753304.1 or KAJ8755070.1 or KAJ8765197.1 or KAJ8765475.1 or KAJ8769361.1.
- H2O + Acetyl-CoA + Oxaloacetate <-> CoA + H+ + Citrate in the compartment x0. (R)-citric synthase (EC 2.3.3.1, 2.3.3.3, 2.3.3.16, 4.1.3.7), encoded by KAJ8767914.1 or KAJ8750098.1 or KAJ8763063.1.
- ATP + CoA + Succinate <-> ADP + Phosphate + Succinyl-CoA in the m0. Succinate:CoA ligase (ADP-forming) (EC 6.2.1.5), encoded by KAJ8747833.1 or KAJ8749083.1 or KAJ8759302.1 or KAJ8760834.1 or KAJ8769952.1 or KAJ8771956.1 or KAJ8899418.1.
- L-Malate <-> H2O + Fumarate in the m0. (S)-Malate hydro-lyase (EC 4.2.1.2), encoded by KAJ8754330.1 or KAJ8774251.1.
- Citrate <-> H2O + cis-Aconitate in the cytosol. citrate hydro-lyase (EC 4.2.1.4, 4.2.1.3), encoded by KAJ8764430.1 or KAJ8749251.1.
- D-threo-Isocitric acid <-> H2O + cis-Aconitate in the cytosol. 2-methylaconitate hydratase (EC 4.2.1.3), encoded by KAJ8749251.1 or KAJ8764430.1.
- Citrate <-> H2O + cis-Aconitate in the d0. citrate hydro-lyase (EC 4.2.1.4, 4.2.1.3), encoded by KAJ8764430.1 or KAJ8749251.1.
- D-threo-Isocitric acid <-> H2O + cis-Aconitate in the d0. 2-methylaconitate hydratase (EC 4.2.1.3), encoded by KAJ8749251.1 or KAJ8764430.1.
- NAD + D-threo-Isocitric acid <-> NADH + CO2 + 2-Oxoglutarate in the m0. Beta-ketoglutaric-isocitric carboxylase (EC 1.1.1.41, 1.1.1.286), encoded by KAJ8899772.1 or KAJ8766999.1 or KAJ8771109.1 or KAJ8754061.1 or KAJ8764041.1.

Genes: KAJ8748959.1, KAJ8753304.1, KAJ8755070.1, KAJ8765197.1, KAJ8765475.1, KAJ8769361.1, KAJ8758948.1, KAJ8766237.1, KAJ8771845.1, KAJ8747833.1, KAJ8749083.1, KAJ8759302.1, KAJ8760834.1, KAJ8769952.1, KAJ8771956.1, KAJ8899418.1, KAJ8754330.1, KAJ8774251.1, KAJ8764430.1, KAJ8749251.1, KAJ8899772.1, KAJ8766999.1, KAJ8771109.1, KAJ8754061.1, KAJ8764041.1, KAJ8767914.1, KAJ8750098.1, KAJ8763063.1